One subsystem of XR_BF (itsamit/BovineGut), a genome-scale metabolic model of an organism or community that the file does not name: 36 reactions and 38 genes.
The model file names no subsystems; reactions are grouped by the subsystem or pathway that their identifiers have in BiGG, VMH, KEGG or MetaCyc, so a group may be only a fragment of its pathway.

- D-Ribulose + ATP <=> ADP + H+ + D-Ribulose5-phosphate in the c0bf. ATP:D-ribulose 5-phosphotransferase (EC 2.7.1.16, 2.7.1.47), encoded by fig|6666666.1032887.peg.896.
- L-Arabinose <=> L-Ribulose in the c0bf. L Arabinose aldose ketose isomerase (EC 5.3.1.4), encoded by fig|6666666.1032887.peg.897 or fig|6666666.1032887.peg.3019.
- ATP + L-Ribulose <=> ADP + H+ + L-ribulose-5-phosphate in the c0bf. ATP:L-ribulose 5-phosphotransferase (EC 2.7.1.16), encoded by fig|6666666.1032887.peg.896.
- L-ribulose-5-phosphate <=> D-Xylulose5-phosphate in the c0bf. L-ribulose-5-phosphate 4-epimerase (EC 5.1.3.4), encoded by fig|6666666.1032887.peg.895 or fig|6666666.1032887.peg.3023.
- D-Lyxulose + ATP <=> D-Xylulose5-phosphate + ADP + H+ in the c0bf. ATP:D-xylulose 5-phosphotransferase (EC 2.7.1.17), encoded by fig|6666666.1032887.peg.3385 or fig|6666666.1032887.peg.2826.
- L-ribulose-5-phosphate <=> L-Xylulose 5-phosphate in the c0bf. L-ribulose-5-phosphate 3-epimerase (EC 5.-.-.-, 5.1.3.1, 5.1.3.22), encoded by fig|6666666.1032887.peg.2123.
- Xylose <=> D-Lyxulose in the c0bf. D xylose aldose ketose isomerase (EC 5.3.1.5), encoded by fig|6666666.1032887.peg.1136.
- UTP + Glucose-1-phosphate <=> PPi + UDP-glucose in the c0bf. UTP:alpha-D-glucose-1-phosphate uridylyltransferase (EC 2.7.7.9), encoded by fig|6666666.1032887.peg.3903.
- UDP-glucose + H2O + 2 NAD <=> UDPglucuronate + 2 NADH + 3 H+ in the c0bf. UDP glucose NAD plus 6 oxidoreductase (EC 1.1.1.22), encoded by fig|6666666.1032887.peg.1604.
- D-Galacturonate <=> D-Tagaturonate in the c0bf. D Galacturonate aldose ketose isomerase (EC 5.3.1.12), encoded by fig|6666666.1032887.peg.2021.
- D-Altronate + NAD <=> NADH + H+ + D-Tagaturonate in the c0bf. D-Altronate:NAD+ 3-oxidoreductase (EC 1.1.1.58), encoded by fig|6666666.1032887.peg.4023.
- L-Lyxulose + ATP <=> L-Xylulose 1-phosphate + ADP + H+ in the c0bf. ATP L xylulose 1 phosphotransferase (EC 2.7.1.5), encoded by fig|6666666.1032887.peg.516.
- L-Xylulose 1-phosphate <=> Glycerone-phosphate + Glycolaldehyde in the c0bf. L xylulose 1 phosphate glycolaldehyde lyase glycerone phosphate forming (EC 4.1.2.19), encoded by fig|6666666.1032887.peg.1996.
- D-Mannonate + NAD <=> D-Fructuronate + NADH + H+ in the c0bf. D-Mannonate:NAD+ 5-oxidoreductase (EC 1.1.1.57), encoded by fig|6666666.1032887.peg.1767.
- Glucuronate <=> D-Fructuronate in the c0bf. D glucuronate aldose ketose isomerase (EC 5.3.1.12), encoded by fig|6666666.1032887.peg.2021.
- D-Mannonate => H2O + 2-keto-3-deoxygluconate in the c0bf. D-mannonate hydro-lyase (EC 4.2.1.8), encoded by fig|6666666.1032887.peg.1768.
- 2-keto-3-deoxygluconate + NAD <=> 2,5-Diketo-3-deoxy-D-gluconate + NADH + H+ in the c0bf. 2-Dehydro-3-deoxy-D-gluconate:NAD+ 5-oxidoreductase (EC 1.1.1.125, 1.1.1.127), encoded by fig|6666666.1032887.peg.762 or fig|6666666.1032887.peg.762.
- D-Ribulose + ATP <=> ADP + H+ + D-Ribulose5-phosphate in the c0pr. ATP:D-ribulose 5-phosphotransferase (EC 2.7.1.16, 2.7.1.47), encoded by fig|6666666.670881.peg.425.
- L-Arabinose <=> L-Ribulose in the c0pr. L Arabinose aldose ketose isomerase (EC 5.3.1.4), encoded by fig|6666666.670881.peg.426 or fig|6666666.670881.peg.3014.
- ATP + L-Ribulose <=> ADP + H+ + L-ribulose-5-phosphate in the c0pr. ATP:L-ribulose 5-phosphotransferase (EC 2.7.1.16), encoded by fig|6666666.670881.peg.425.
- L-ribulose-5-phosphate <=> D-Xylulose5-phosphate in the c0pr. L-ribulose-5-phosphate 4-epimerase (EC 5.1.3.4), encoded by fig|6666666.670881.peg.427.
- D-Lyxulose + ATP <=> D-Xylulose5-phosphate + ADP + H+ in the c0pr. ATP:D-xylulose 5-phosphotransferase (EC 2.7.1.17), encoded by fig|6666666.670881.peg.1451.
- L-ribulose-5-phosphate <=> L-Xylulose 5-phosphate in the c0pr. L-ribulose-5-phosphate 3-epimerase (EC 5.-.-.-, 5.1.3.1, 5.1.3.22), encoded by fig|6666666.670881.peg.433 or fig|6666666.670881.peg.430.
- Xylose <=> D-Lyxulose in the c0pr. D xylose aldose ketose isomerase (EC 5.3.1.5), encoded by fig|6666666.670881.peg.1882.
- UTP + Glucose-1-phosphate <=> PPi + UDP-glucose in the c0pr. UTP:alpha-D-glucose-1-phosphate uridylyltransferase (EC 2.7.7.9), encoded by fig|6666666.670881.peg.226.
- UDP-glucose + H2O + 2 NAD <=> UDPglucuronate + 2 NADH + 3 H+ in the c0pr. UDP glucose NAD plus 6 oxidoreductase (EC 1.1.1.22), encoded by fig|6666666.670881.peg.1864 or fig|6666666.670881.peg.1382 or fig|6666666.670881.peg.443.
- D-Galacturonate <=> D-Tagaturonate in the c0pr. D Galacturonate aldose ketose isomerase (EC 5.3.1.12), encoded by fig|6666666.670881.peg.1433.
- D-Altronate + NAD <=> NADH + H+ + D-Tagaturonate in the c0pr. D-Altronate:NAD+ 3-oxidoreductase (EC 1.1.1.58), encoded by fig|6666666.670881.peg.1735.
- L-Lyxulose + ATP <=> L-Xylulose 1-phosphate + ADP + H+ in the c0pr. ATP L xylulose 1 phosphotransferase (EC 2.7.1.5), encoded by fig|6666666.670881.peg.1543.
- L-Xylulose 1-phosphate <=> Glycerone-phosphate + Glycolaldehyde in the c0pr. L-xylulose 1-phosphate glycolaldehyde-lyase (glycerone-phosphate-forming) (EC 4.1.2.19), encoded by fig|6666666.618173.peg.1540.
- D-Mannonate + NAD <=> D-Fructuronate + NADH + H+ in the c0pr. D-Mannonate:NAD+ 5-oxidoreductase (EC 1.1.1.57), encoded by fig|6666666.670881.peg.762.
- Glucuronate <=> D-Fructuronate in the c0pr. D glucuronate aldose ketose isomerase (EC 5.3.1.12), encoded by fig|6666666.670881.peg.1433.
- D-Mannonate => H2O + 2-keto-3-deoxygluconate in the c0pr. D-mannonate hydro-lyase (EC 4.2.1.8), encoded by fig|6666666.670881.peg.763.
- 2-keto-3-deoxygluconate + NAD <=> 2,5-Diketo-3-deoxy-D-gluconate + NADH + H+ in the c0pr. 2-Dehydro-3-deoxy-D-gluconate:NAD+ 5-oxidoreductase (EC 1.1.1.125, 1.1.1.127), encoded by fig|6666666.670881.peg.2410 or fig|6666666.670881.peg.2410.
- D-Altronate => H2O + 2-keto-3-deoxygluconate in the c0pr. D-altronate hydro-lyase (2-dehydro-3-deoxy-D-gluconate-forming) (EC 4.2.1.7), encoded by fig|6666666.618173.peg.912.
- Pectin + H2O => Methanol + 2,5-Diketo-3-deoxy-D-gluconate in the c0pr. Pectin pectylhydrolase (EC 3.1.1.11), no gene assigned.

Subsystem: Pentose and glucuronate interconversions